Path2Models BMID000000142706: Citrate cycle (TCA cycle)
Organism: Lactococcus lactis subsp. lactis (strain CV56)
18 reactions and 14 genes.
The model assigns no subsystems; reactions are grouped by the KEGG pathway of their KEGG reaction, so a group may be only a fragment of its pathway. Arrows are two-way because the pipeline did not curate directions.

1. oxalosuccinate carboxy-lyase (2-oxoglutarate-forming), EC 1.1.1.41, 1.1.1.42, 4.1.1.-
   H(+) + oxalatosuccinate(3-) ⇌ CO(2) + 2-oxoglutarate  (intracellular)
   Genes: CVCAS_0569

2. Isocitrate:NAD+ oxidoreductase (decarboxylating), EC 1.1.1.286, 1.1.1.41
   NAD(+) + isocitrate(3-) ⇌ NADH(2-) + CO(2) + 2-oxoglutarate  (intracellular)
   Genes: CVCAS_0569

3. 2-oxoglutarate:ferredoxin oxidoreductase (decarboxylating), EC 1.2.7.3
   2 H(+) + CO(2) + 2 reduced ferredoxin + succinyl-CoA(5-) ⇌ CoA + 2 oxidized ferredoxin + 2-oxoglutarate  (intracellular)
   Genes: CVCAS_0056

4. R00621, EC 1.2.4.2
   2 H(+) + 2-oxoglutarate + Thiamine diphosphate ⇌ CO(2) + 3-Carboxy-1-hydroxypropyl-ThPP  (intracellular)
   Genes: CVCAS_0056

5. R03316, EC 1.2.4.2
   [Dihydrolipoyllysine-residue succinyltransferase] S-succinyldihydrolipoyllysine + Thiamine diphosphate ⇌ 3-Carboxy-1-hydroxypropyl-ThPP + Enzyme N6-(lipoyl)lysine  (intracellular)
   Genes: CVCAS_0056

6. R03270, EC 1.2.4.1
   H(+) + [Dihydrolipoyllysine-residue acetyltransferase] S-acetyldihydrolipoyllysine + Thiamine diphosphate ⇌ 2-Hydroxyethyl-ThPP + Enzyme N6-(lipoyl)lysine  (intracellular)
   Genes: CVCAS_0058 or CVCAS_0059 or CVCAS_0056 or CVCAS_0057

7. pyruvate:thiamin diphosphate acetaldehydetransferase (decarboxylating), EC 1.2.4.1, 2.2.1.6, 4.1.1.1
   H(+) + H(+) + pyruvate + Thiamine diphosphate ⇌ CO(2) + 2-Hydroxyethyl-ThPP  (intracellular)
   Genes: CVCAS_0058 or CVCAS_0059 or CVCAS_1159 or CVCAS_1190 or CVCAS_1191 or CVCAS_0056 or CVCAS_0057

8. pyruvate:ferredoxin 2-oxidoreductase (CoA-acetylating), EC 1.2.7.-, 1.2.7.1
   H(+) + CO(2) + reduced ferredoxin + acetyl-CoA(4-) ⇌ CoA + oxidized ferredoxin + pyruvate  (intracellular)
   Genes: CVCAS_0056 or CVCAS_0057 or CVCAS_0058 or CVCAS_0059 or CVCAS_0561 or CVCAS_0406

9. Pyruvate:carbon-dioxide ligase (ADP-forming), EC 6.4.1.1
   pyruvate + ATP + bicarbonate ⇌ H(+) + oxaloacetate + ADP + phosphate  (intracellular)
   Genes: CVCAS_0566

10. acetyl-CoA:oxaloacetate C-acetyltransferase (thioester-hydrolysing), EC 2.3.3.1, 2.3.3.3, 4.1.3.7
   H2O + acetyl-CoA(4-) + oxaloacetate ⇌ H(+) + CoA + citrate  (intracellular)
   Genes: CVCAS_0567

11. citrate hydro-lyase (cis-aconitate-forming), EC 4.2.1.3, 4.2.1.4
   H2O + cis-aconitate(3-) ⇌ citrate  (intracellular)
   Genes: CVCAS_0568

12. acetyl-CoA:oxaloacetate C-acetyltransferase [(pro-S)-carboxymethyl-forming, ADP-phosphorylating], EC 2.3.3.8, 4.1.3.6
   CoA + citrate + ATP ⇌ acetyl-CoA(4-) + oxaloacetate + ADP + phosphate  (intracellular)
   Genes: CVCAS_0567

13. acetyl-CoA:enzyme N6-(dihydrolipoyl)lysine S-acetyltransferase, EC 2.3.1.12
   dihydrolipoylprotein + acetyl-CoA(4-) ⇌ CoA + [Dihydrolipoyllysine-residue acetyltransferase] S-acetyldihydrolipoyllysine  (intracellular)
   Genes: CVCAS_0057 or CVCAS_0056 or CVCAS_0058 or CVCAS_0059

14. enzyme N6-(dihydrolipoyl)lysine:NAD+ oxidoreductase, EC 1.8.1.4
   H(+) + NADH(2-) + Enzyme N6-(lipoyl)lysine ⇌ dihydrolipoylprotein + NAD(+)  (intracellular)
   Genes: CVCAS_0056 or CVCAS_0057 or CVCAS_0058 or CVCAS_0059

15. succinyl-CoA:enzyme N6-(dihydrolipoyl)lysine S-succinyltransferase, EC 2.3.1.61
   dihydrolipoylprotein + succinyl-CoA(5-) ⇌ CoA + [Dihydrolipoyllysine-residue succinyltransferase] S-succinyldihydrolipoyllysine  (intracellular)
   Genes: CVCAS_0056

16. Isocitrate:NADP+ oxidoreductase, EC 1.1.1.42
   H(+) + oxalatosuccinate(3-) + NADPH ⇌ NADP(+) + isocitrate(3-)  (intracellular)
   Genes: CVCAS_0569

17. isocitrate hydro-lyase (cis-aconitate-forming), EC 4.2.1.3
   H2O + cis-aconitate(3-) ⇌ isocitrate(3-)  (intracellular)
   Genes: CVCAS_0568

18. Succinate:ubiquinone oxidoreductase, EC 1.3.5.1
   succinate(2-) + Ubiquinone ⇌ Ubiquinol + fumarate(2-)  (intracellular)
   Genes: CVCAS_1096

Genes: CVCAS_0058, CVCAS_0059, CVCAS_1159, CVCAS_1190, CVCAS_1191, CVCAS_0056, CVCAS_0057, CVCAS_0569, CVCAS_0568, CVCAS_0567, CVCAS_0566, CVCAS_0561, CVCAS_0406, CVCAS_1096